One subsystem of KBase model GCF_001314975.1, a genome-scale metabolic model of Bacteroides thetaiotaomicron: 14 reactions and 10 genes.
The model file names no subsystems; reactions are grouped by the subsystem or pathway that their identifiers have in BiGG, VMH, KEGG or MetaCyc, so a group may be only a fragment of its pathway.

reaction | equation | compartment | EC | gene rule | PMID
dimethyallyl diphosphate:NADP+ oxidoreductase | NADPH + H+ + 1-Hydroxy-2-methyl-2-butenyl 4-diphosphate => H2O + NADP + DMAPP | cytosol | 1.17.1.2 | Btheta7330_RS04760 | -
Isopentenyl-diphosphate delta3-delta2-isomerase | Isopentenyldiphosphate <=> DMAPP | cytosol | 5.3.3.2 | Btheta7330_RS19020 | -
Dimethylallyl-diphosphate:isopentenyl-diphosphate | Isopentenyldiphosphate + DMAPP => PPi + H+ + Geranyldiphosphate | cytosol | 2.5.1.1 | Btheta7330_RS04775 | -
Geranyl-diphosphate:isopentenyl-diphosphate geranyltrans-transferase | Isopentenyldiphosphate + Geranyldiphosphate => PPi + H+ + Farnesyldiphosphate | cytosol | 2.5.1.10 | Btheta7330_RS04775 | -
trans,trans-Farnesyl-diphosphate:isopentenyl-diphosphate farnesyltranstransferase | Isopentenyldiphosphate + Farnesyldiphosphate => PPi + H+ + Geranylgeranyl diphosphate | cytosol | 2.5.1.29 | Btheta7330_RS04775 | -
Undecaprenyl diphosphate synthase | 8 Isopentenyldiphosphate + Farnesyldiphosphate <=> 8 PPi + 8 H+ + Bactoprenyl diphosphate | cytosol | 2.5.1.31 | Btheta7330_RS24545 and Btheta7330_RS22200 | -
(2E,6E)-farnesyl-diphosphate:isopentenyl-diphosphate farnesyltranstransferase (adding 3 isopentenyl units) | 3 Isopentenyldiphosphate + Farnesyldiphosphate => 3 PPi + 3 H+ + all-trans-Hexaprenyl diphosphate | cytosol | 2.5.1.83 | - | -
1-Deoxy-D-xylulose-5-phosphate isomeroreductase | NADP + 2-C-methyl-D-erythritol4-phosphate <=> NADPH + H+ + 1-deoxy-D-xylulose5-phosphate | cytosol | 1.1.1.267 | Btheta7330_RS05050 | -
1-hydroxy-2-methyl-2-(E)-butenyl 4-diphosphate reductase (dmpp) | NADH + H+ + 1-Hydroxy-2-methyl-2-butenyl 4-diphosphate => H2O + NAD + DMAPP | cytosol | 1.17.1.2 | Btheta7330_RS04760 | -
isopentenyl-diphosphate:NAD+ oxidoreductase | NADH + H+ + 1-Hydroxy-2-methyl-2-butenyl 4-diphosphate => H2O + NAD + Isopentenyldiphosphate | cytosol | 1.17.1.2 | Btheta7330_RS04760 | -
CTP: 2-C-Methyl-D-erythritol 4-phosphate cytidylyltransferase | CTP + 2-C-methyl-D-erythritol4-phosphate <=> PPi + 4--cytidine5-diphospho-2-C-methyl-D-erythritol | cytosol | 2.7.7.60 | Btheta7330_RS06805 and Btheta7330_RS02515 | -
ATP:4-(Cytidine 5'-diphospho)-2-C-methyl-D-erythritol 2-phosphotransferase | ATP + 4--cytidine5-diphospho-2-C-methyl-D-erythritol <=> ADP + H+ + 2-phospho-4--cytidine5-diphospho-2-C-methyl-D-erythritol | cytosol | 2.7.1.148 | Btheta7330_RS10370 | -
2-Phospho-4-(cytidine 5'-diphospho)-2-C-methyl-D-erythritol CMP-lyase (cyclizing) | 2-phospho-4--cytidine5-diphospho-2-C-methyl-D-erythritol <=> CMP + 2-C-methyl-D-erythritol2-4-cyclodiphosphate | cytosol | 4.6.1.12 | Btheta7330_RS02315 | -
isopentenyl-diphosphate:NAD(P)+ oxidoreductase | NADPH + H+ + 1-Hydroxy-2-methyl-2-butenyl 4-diphosphate => H2O + NADP + Isopentenyldiphosphate | cytosol | 1.17.1.2 | Btheta7330_RS04760 | -

Subsystem: Terpenoid backbone biosynthesis